One subsystem of SRR9206363.asm1 (Gibbons-Lab/2021_microbiome_course_data), a genome-scale metabolic model of an organism or community that the file does not name: 4 reactions and 3 genes.
The model file names no subsystems; reactions are grouped by the subsystem or pathway that their identifiers have in BiGG, VMH, KEGG or MetaCyc, so a group may be only a fragment of its pathway.

- Guanosine 3 phosphate + H2O <-> Guanosine + Phosphate in the cytosol. 3  nucleotidase  guanosine 3  phosphate (EC 3.1.3.6), encoded by k141_67_57.
- ATP + Deoxycytidine -> ADP + DCMP + H+ in the cytosol. Deoxycytidine kinase (EC 2.7.1.145, 2.7.1.213, 2.7.1.74), encoded by k141_68_56.
- ATP + N2-Formyl-N1-(5-phospho-D-ribosyl)glycinamide + L-Glutamine + H2O -> ADP + 2-(Formamido)-N1-(5-phospho-D-ribosyl)acetamidine + L-Glutamate + 2 H+ + Phosphate in the cytosol. Phosphoribosylformylglycinamidine synthase (EC 6.3.5.3), encoded by k141_105_13.
- 2 H2O + O2 + Urate -> Allantoin + CO2 + Hydrogen peroxide in the cytosol. Uricase (EC 1.7.3.3), no gene assigned.

Subsystem: Nucleotides and nucleic acids